mycoides_protein (tomstoten/bionetwork_project): Propanoate metabolism
Organism: an organism or community that the file does not name
3 reactions and 3 genes.
The model file names no subsystems; reactions are grouped by the subsystem or pathway that their identifiers have in BiGG, VMH, KEGG or MetaCyc, so a group may be only a fragment of its pathway.
Identifiers like mml:MLC_2680 are KEGG genes, often of other species, which seem to stand in for this genome's matching genes.

reaction | equation | compartment | EC | gene rule | PMID
rxn28107_c: PTAALT-RXN | Propionyl-CoA + Phosphate <=> Propionyl phosphate + CoA | cytosol | 2.3.1.-, 2.3.1.222, 2.3.1.8 | mml:MLC_2680 | -
rxn28091_c: ATP:propanoate phosphotransferase | Propionate + ATP <=> ADP + Propionyl phosphate | cytosol | 2.7.2.1, 2.7.2.15 | mml:MLC_2670 | -
rxn00741_c: 2-Hydroxybutyrate:NAD+ oxidoreductase | 2-Hydroxybutyrate + NAD <=> 2-Oxobutyrate + NADH + H+ | cytosol | 1.1.1.27 | mml:MLC_5130 | -